superpathway of indole-3-acetate conjugate biosynthesis in an organism or community that the file does not name
Subsystem of Model Exported from COBRA Toolbox (duartetorreserick/Genome-scale_metabolic_reconstruction), a genome-scale metabolic model of an organism or community that the file does not name. It holds 3 reactions and 5 genes.
The model file names no subsystems; reactions are grouped by the subsystem or pathway that their identifiers have in BiGG, VMH, KEGG or MetaCyc, so a group may be only a fragment of its pathway.

- ATP + (indol-3-yl)acetate + L-leucine -> H+ + AMP + (indol-3-yl)acetyl-L-leucine + diphosphate in the cytosol. RXN-2945 (EC 6.3.-.-), no gene assigned.
- ATP + (indol-3-yl)acetate + L-alanine -> H+ + AMP + diphosphate + (indol-3-yl)acetyl-L-alanine in the cytosol. RXN-2944 (EC 6.3.-.-), encoded by G_PHVUL.005G111000 [PHVUL.005G111000] or G_PHVUL.005G089200 [PHVUL.005G089200] or G_PHVUL.011G153400 [PHVUL.011G153400] or G_PHVUL.011G108500 [PHVUL.011G108500] or G_PHVUL.007G106600 [PHVUL.007G106600].
- ATP + (indol-3-yl)acetate + L-valine -> H+ + AMP + diphosphate + IAA-Val in the cytosol. RXN-9083, no gene assigned.

Genes: G_PHVUL.005G111000, G_PHVUL.005G089200, G_PHVUL.011G153400, G_PHVUL.011G108500, G_PHVUL.007G106600